One subsystem of lane121s003972_shovill (franciscozorrilla/soil_auxo), a genome-scale metabolic model of an organism or community that the file does not name: 3 reactions.
The model file names no subsystems; reactions are grouped by the subsystem or pathway that their identifiers have in BiGG, VMH, KEGG or MetaCyc, so a group may be only a fragment of its pathway.

1. Fatty acid oxidation (tetradecanoate)
   ATP + 7 Coenzyme A + 6 Flavin adenine dinucleotide oxidized + 6 H2O + 6 Nicotinamide adenine dinucleotide + Tetradecanoate (n-C14:0) -> 7 Acetyl-CoA + AMP + 6 Flavin adenine dinucleotide reduced + 6 H+ + 6 Nicotinamide adenine dinucleotide - reduced + Diphosphate  (cytosol)

2. Fatty acid oxidation (n-C16:0)
   ATP + 8 Coenzyme A + 7 Flavin adenine dinucleotide oxidized + 7 H2O + Hexadecanoate (n-C16:0) + 7 Nicotinamide adenine dinucleotide -> 8 Acetyl-CoA + AMP + 7 Flavin adenine dinucleotide reduced + 7 H+ + 7 Nicotinamide adenine dinucleotide - reduced + Diphosphate  (cytosol)

3. Fatty acid oxidation (octadecanoate)
   ATP + 9 Coenzyme A + 8 Flavin adenine dinucleotide oxidized + 8 H2O + 8 Nicotinamide adenine dinucleotide + Octadecanoate (n-C18:0) -> 9 Acetyl-CoA + AMP + 8 Flavin adenine dinucleotide reduced + 8 H+ + 8 Nicotinamide adenine dinucleotide - reduced + Diphosphate  (cytosol)

Subsystem: Fatty Acid Metabolism